One subsystem of 1697787.0 (lanl/friendlyNets), a genome-scale metabolic model of Clostridia bacterium UC5.1-1D10: 19 reactions and 19 genes.
The model file names no subsystems; reactions are grouped by the subsystem or pathway that their identifiers have in BiGG, VMH, KEGG or MetaCyc, so a group may be only a fragment of its pathway.

reaction | equation | compartment | EC | gene rule | PMID
ATP:L-aspartate 4-phosphotransferase | ATP + L-Aspartate <=> 4-Phospho-L-aspartate + ADP | cytosol | 2.7.2.4 | MCX7920426.1 or MCX7920672.1 | -
L-Aspartate-4-semialdehyde:NADP+ oxidoreductase (phosphorylating) | NADPH + H+ + 4-Phospho-L-aspartate => NADP + Phosphate + L-Aspartate4-semialdehyde | cytosol | 1.2.1.11 | MCX7920670.1 | -
L-Homoserine:NAD+ oxidoreductase | L-Homoserine + NAD <=> NADH + H+ + L-Aspartate4-semialdehyde | cytosol | 1.1.1.3 | MCX7920425.1 or MCX7921958.1 | -
L-Homoserine:NADP+ oxidoreductase | NADP + L-Homoserine <=> NADPH + H+ + L-Aspartate4-semialdehyde | cytosol | 1.1.1.3 | MCX7920425.1 or MCX7921958.1 | -
Aminoacetone:oxygen oxidoreductase(deaminating)(flavin-containing) | Aminoacetone + H2O + O2 => 2-Oxopropanal + NH3 + H2O2 | cytosol | 1.4.3.21, 1.4.3.4 | MCX7921498.1 | -
D-Glycerate:NADP+ 2-oxidoreductase | Glycerate + NADP <=> Hydroxypyruvate + NADPH + H+ | cytosol | 1.1.1.79, 1.1.1.81 | MCX7920481.1 | -
D-Glycerate:NAD+ 2-oxidoreductase | NAD + Glycerate <=> NADH + H+ + Hydroxypyruvate | cytosol | 1.1.1.26, 1.1.1.29, 1.1.1.81 | MCX7920481.1 | -
O-phospho-L-serine phosphohydrolase | phosphoserine + H2O => Phosphate + L-Serine | cytosol | 3.1.3.3 | MCX7923460.1 | -
L-serine ammonia-lyase | L-Serine => Pyruvate + NH3 | cytosol | 4.2.1.13, 4.3.1.17, 4.3.1.19 | MCX7921727.1 | -
5,10-Methylenetetrahydrofolate:glycine hydroxymethyltransferase | H2O + Glycine + 5-10-Methylenetetrahydrofolate <=> Tetrahydrofolate + L-Serine | cytosol | 2.1.2.1 | MCX7922921.1 | -
L-serine hydro-lyase [adding 1-C-(indol-3-yl)glycerol 3-phosphate; L-tryptophan and glyceraldehyde-3-phosphate-forming] | L-Serine + Indoleglycerol phosphate => H2O + L-Tryptophan + Glyceraldehyde3-phosphate | cytosol | 4.2.1.20 | MCX7921278.1 and MCX7921277.1 | -
L-serine hydro-lyase (adding homocysteine; L-cystathionine-forming) | L-Serine + Homocysteine => H2O + (2R)-2-azaniumyl-4-{[(2R)-2-azaniumyl-2-carboxylatoethyl]sulfanyl}butanoate | cytosol | 4.2.1.22 | - | -
O-phospho-L-homoserine phosphate-lyase (adding water;L-threonine-forming) | O-Phospho-L-homoserine + H2O => Phosphate + L-Threonine | cytosol | 4.2.3.1, 4.2.99.2 | MCX7920406.1 | -
L-threonine ammonia-lyase (2-oxobutanoate-forming) | L-Threonine => 2-Oxobutyrate + NH3 | cytosol | 4.3.1.19 | MCX7921727.1 | -
L-Threonine:NAD+ oxidoreductase | NAD + L-Threonine <=> L-2-Amino-acetoacetate + NADH + H+ | cytosol | 1.1.1.103 | MCX7923166.1 | -
L-threonine acetaldehyde-lyase (glycine-forming) | L-Threonine <=> Glycine + Acetaldehyde | cytosol | 4.1.2.5 | MCX7923465.1 | -
L-Allothreonine acetaldehyde-lyase | L-Allothreonine <=> Glycine + Acetaldehyde | cytosol | 4.1.2.48, 4.1.2.49, 4.1.2.5 | MCX7923465.1 | -
3-Phospho-D-glycerate:NAD+ 2-oxidoreductase | NAD + 3-Phosphoglycerate <=> 3-Phosphonooxypyruvate + NADH + H+ | cytosol | 1.1.1.95 | MCX7923960.1 | -
choline dehydrogenase | Choline + NAD <=> Betaine aldehyde + NADH + H+ | cytosol | 1.1.1.1 | MCX7920479.1 or MCX7922308.1 or MCX7920694.1 | -

Genes: MCX7921727.1, MCX7920426.1, MCX7920672.1, MCX7922921.1, MCX7921498.1, MCX7920425.1, MCX7921958.1, MCX7920670.1, MCX7920481.1, MCX7923460.1, MCX7920406.1, MCX7923960.1, MCX7923166.1, MCX7923465.1, MCX7920479.1, MCX7922308.1, MCX7920694.1, MCX7921278.1, MCX7921277.1

Subsystem: Glycine, serine and threonine metabolism